One subsystem of P3_C9 (Mvgnu/glyclact), a genome-scale metabolic model of an organism or community that the file does not name: 4 reactions and 5 genes.
The model file names no subsystems; reactions are grouped by the subsystem or pathway that their identifiers have in BiGG, VMH, KEGG or MetaCyc, so a group may be only a fragment of its pathway.

- Dodecanoyl-ACP (n-C12:0ACP) + 2 H+ + Malonyl-[acyl-carrier protein] + NADPH → Acyl carrier protein + CO2 + H2O + NADP+ + Cis-tetradec-7-enoyl-[acyl-carrier protein] (n-C14:1) in the cytosol. Fatty acid biosynthesis (n-C14:1), encoded by ANFKBPLA_01562 or ANFKBPLA_02037. MetaNetX MNXR99417.
- Acetyl-CoA + 23 H+ + 8 Malonyl CoA + 16 NADPH → 8 CO2 + 9 CoA + 7 H2O + 16 NADP+ + Octadecanoate (n-C18:0) in the cytosol. B-ketoacyl synthetase (octadecanoate) (EC 2.3.1.41), encoded by (ANFKBPLA_00878 and ANFKBPLA_02790) or (ANFKBPLA_00737 and ANFKBPLA_00878 and ANFKBPLA_02790). MetaNetX MNXR100911.
- Acetyl-CoA + 22 H+ + 8 Malonyl CoA + 15 NADPH → 8 CO2 + 9 CoA + 7 H2O + 15 NADP+ + Octadecenoate (n-C18:1) in the cytosol. B-ketoacyl synthetase (n-C18:1), encoded by (ANFKBPLA_00878 and ANFKBPLA_02790) or (ANFKBPLA_00737 and ANFKBPLA_00878 and ANFKBPLA_02790). MetaNetX MNXR100915.
- Acetyl-CoA + 19 H+ + 7 Malonyl CoA + 13 NADPH → 7 CO2 + 8 CoA + 6 H2O + Hexadecenoate (n-C16:1) + 13 NADP+ in the cytosol. B-ketoacyl synthetase (n-C16:1), encoded by (ANFKBPLA_00878 and ANFKBPLA_02790) or (ANFKBPLA_00737 and ANFKBPLA_00878 and ANFKBPLA_02790). MetaNetX MNXR100923.

Genes: ANFKBPLA_01562, ANFKBPLA_02037, ANFKBPLA_00878, ANFKBPLA_02790, ANFKBPLA_00737

Subsystem: Fatty acid synthesis